Path2Models BMID000000140282: beta-Alanine metabolism
Organism: Magnetococcus sp. (strain MC-1)
3 reactions and 4 genes.
The model assigns no subsystems; reactions are grouped by the KEGG pathway of their KEGG reaction, so a group may be only a fragment of its pathway. Arrows are two-way because the pipeline did not curate directions.

- H(+) + 5'-S-methyl-5'-thioadenosine + spermine(4+) <=> spermidine(3+) + S-adenosylmethioninaminium in the intracellular. S-adenosylmethioninamine:spermidine 3-aminopropyltransferase (EC 2.5.1.16, 2.5.1.22), encoded by Mmc1_0958 or Mmc1_3170. KEGG R02869.
- H2O + acryloyl-CoA(4-) <=> 3-hydroxypropanoyl-CoA(4-) in the intracellular. 3-Hydroxypropionyl-CoA hydro-lyase (EC 4.2.1.116, 4.2.1.17), encoded by Mmc1_3556. KEGG R03045.
- H(+) + diphosphate(3-) + AMP + (R)-pantothenate <=> beta-alanine zwitterion + ATP + (R)-pantoate in the intracellular. (R)-Pantoate:beta-alanine ligase (AMP-forming) (EC 6.3.2.1), encoded by Mmc1_0039. KEGG R02473.